Phenylalanine metabolism in Bacillus anthracis str. Ames
Subsystem of Path2Models BMID000000140675, a genome-scale metabolic model of Bacillus anthracis str. Ames. It holds 13 reactions and 16 genes.
The model assigns no subsystems; reactions are grouped by the KEGG pathway of their KEGG reaction, so a group may be only a fragment of its pathway. Arrows are two-way because the pipeline did not curate directions.

1. Phenylpyruvate:oxygen oxidoreductase (hydroxylating,decarboxylating) (MNXR4405_i), EC 1.13.11.27
   CO(2) + (2-hydroxyphenyl)acetate <-> keto-phenylpyruvate + dioxygen  (intracellular)
   Genes: BA_0240

2. Phenethylamine:oxygen oxidoreductase (deaminating) (MNXR4149_i), EC 1.4.3.21, 1.4.3.22, 1.4.3.4, 1.4.3.6
   H2O + dioxygen + phenylethylamine <-> NH4(+) + hydrogen peroxide + phenylacetaldehyde  (intracellular)
   Genes: BA_1924 or BA_2018

3. D-phenylalanine:acceptor oxidoreductase (deaminating) (MNXR59246_i), EC 1.4.99.1
   H2O + D-phenylalanine zwitterion + an oxidized electron acceptor <-> NH4(+) + keto-phenylpyruvate + AH2  (intracellular)
   Genes: BA_2715

4. 2-phenylacetamide amidohydrolase (MNXR706_i), EC 3.5.1.4
   H(+) + H2O + 2-phenylacetamide <-> H(+) + NH4(+) + phenylacetate  (intracellular)
   Genes: BA_1921 or BA_2072 or BA_2596

5. L-phenylalanine:NAD+ oxidoreductase (deaminating) (MNXR7121_i), EC 1.4.1.20, 1.4.1.9
   H2O + NAD(+) + L-phenylalanine <-> H(+) + NADH(2-) + NH4(+) + keto-phenylpyruvate  (intracellular)
   Genes: BA_1539 or BA_1568 or BA_2955

6. (S)-3-hydroxyacyl-CoA:NAD+ oxidoreductase (MNXR60328_i), EC 1.1.1.157, 1.1.1.35
   H(+) + NADH(2-) + 3-oxoadipyl-CoA(5-) <-> 3-hydroxyadipyl-CoA + NAD(+)  (intracellular)
   Genes: BA_5588

7. acetaldehyde:NAD+ oxidoreductase (CoA-acetylating) (MNXR353_i), EC 1.2.1.10
   H(+) + NADH(2-) + acetyl-CoA(4-) <-> CoA + acetaldehyde + NAD(+)  (intracellular)
   Genes: BA_4599

8. L-Phenylalanine:oxygen oxidoreductase (deaminating) (MNXR10200_i), EC 1.4.3.2
   H2O + dioxygen + L-phenylalanine <-> NH4(+) + keto-phenylpyruvate + hydrogen peroxide  (intracellular)
   Genes: BA_1539 or BA_1568 or BA_2955

9. L-Phenylalanine:2-oxoglutarate aminotransferase (MNXR32168_i), EC 2.6.1.1, 2.6.1.24, 2.6.1.42, 2.6.1.5, 2.6.1.57, 2.6.1.58, 2.6.1.60, 2.6.1.7, 2.6.1.9
   2-oxoglutarate + L-phenylalanine <-> keto-phenylpyruvate + L-glutamate  (intracellular)
   Genes: BA_1539 or BA_2955 or BA_1568

10. D-Phenylalanine:2-oxoglutarate aminotransferase (MNXR14849_i), EC 2.6.1.21
   2-oxoglutarate + D-phenylalanine zwitterion <-> keto-phenylpyruvate + D-glutamate  (intracellular)
   Genes: BA_2256 or BA_5472

11. L-phenylalanine:pyruvate aminotransferase (MNXR8072_i), EC 2.6.1.58
   pyruvate + L-phenylalanine <-> keto-phenylpyruvate + L-alanine zwitterion  (intracellular)
   Genes: BA_1539 or BA_1568 or BA_2955

12. L-Phenylalanine,tetrahydrobiopterin:oxygen oxidoreductase (4-hydroxylating) (MNXR4243_i), EC 1.14.16.1
   5,6,7,8-tetrahydrobiopterin + dioxygen + L-phenylalanine <-> H2O + D-erythro-7,8-dihydrobiopterin + L-tyrosine zwitterion  (intracellular)
   Genes: BA_4586

13. Succinyl-CoA:acetyl-CoA C-acyltransferase (MNXR209_i), EC 2.3.1.-, 2.3.1.16, 2.3.1.174
   CoA + 3-oxoadipyl-CoA(5-) <-> acetyl-CoA(4-) + succinyl-CoA(5-)  (intracellular)
   Genes: BA_5248